GCF_019131515.1 (pascalaldo/bigg_models_data): Citric Acid Cycle
Organism: an organism or community that the file does not name
7 reactions and 6 genes.
The model file names no subsystems; reactions are grouped by the subsystem or pathway that their identifiers have in BiGG, VMH, KEGG or MetaCyc, so a group may be only a fragment of its pathway.

1. Fumarase (FUM), EC 4.2.1.2
   Fumarate + H2O <-> L-Malate  (cytosol)
   Genes: CLOINNGCF_019131515_05970

2. Malate dehydrogenase (MDH), EC 1.1.1.299, 1.1.1.37
   L-Malate + NAD+ <-> H+ + NADH + Oxaloacetate  (cytosol)
   Genes: CLOINNGCF_019131515_06870

3. Citrate synthase (CS), EC 2.3.3.1, 2.3.3.16, 2.3.3.3
   Acetyl-CoA + H2O + Oxaloacetate -> Citrate + CoA + H+  (cytosol)
   Genes: CLOINNGCF_019131515_18515 or CLOINNGCF_019131515_22070

4. Aconitate hydratase (ACONT), EC 4.2.1.3
   Citrate <-> Isocitrate  (cytosol)
   Genes: CLOINNGCF_019131515_22075

5. Aconitase (half-reaction B, Isocitrate hydro-lyase) (ACONTb), EC 4.2.1.3
   Cis-Aconitate + H2O <-> Isocitrate  (cytosol)
   Genes: CLOINNGCF_019131515_22075

6. Isocitrate dehydrogenase (NADP) (ICDHyr), EC 1.1.1.42
   Isocitrate + NADP+ <-> 2-Oxoglutarate + CO2 + NADPH  (cytosol)
   Genes: CLOINNGCF_019131515_22065

7. Aconitase (half-reaction A, Citrate hydro-lyase) (ACONTa), EC 4.2.1.3
   Citrate <-> Cis-Aconitate + H2O  (cytosol)
   Genes: CLOINNGCF_019131515_22075